Bacteroides_carvme_gapfilled_arul (Aruldoss-Immanuel/Community_model): Nucleotide Metabolism
Organism: an organism or community that the file does not name
38 reactions and 11 genes.
The model file names no subsystems; reactions are grouped by the subsystem or pathway that their identifiers have in BiGG, VMH, KEGG or MetaCyc, so a group may be only a fragment of its pathway.

reaction | equation | compartment | EC | gene rule | PMID
Adenylate kinase (Inorganic triphosphate) | AMP + Inorganic triphosphate <=> ADP + Diphosphate | cytosol | 2.7.4.3 | QMW86721_1 | -
Adenylate kinase (Inorganic triphosphate) | AMP + Inorganic triphosphate <=> ADP + Diphosphate | cytosol | - | QMW86721_1 | -
DTTP cytidine 5'-phosphotransferase | Cytidine + DTTP <=> CMP + DTDP + H+ | cytosol | - | QMW87249_1 | -
CMP deaminase | CMP + H2O + H+ => Ammonium + UMP | cytosol | 3.5.4.12 | QMW86601_1 | -
CTP synthase  NH3 | ATP + Ammonium + UTP => ADP + CTP + 2 H+ + Phosphate | cytosol | 6.3.4.2 | QMW87635_1 | -
Cytidine kinase (ATP) | ATP + Cytidine => ADP + CMP + H+ | cytosol | - | QMW87249_1 | -
Cytidine kinase (GTP) | Cytidine + GTP => CMP + GDP + H+ | cytosol | - | QMW87249_1 | -
Cytidylate kinase (dCMP,dGTP) | Cytidine + DGTP <=> CMP + DGDP + H+ | cytosol | - | QMW87249_1 | -
DATP cytidine 5'-phosphotransferase | Cytidine + DATP => CMP + DADP + H+ | cytosol | - | QMW87249_1 | -
DATP uridine 5'-phosphotransferase | DATP + Uridine => DADP + UMP + H+ | cytosol | - | QMW87249_1 | -
DCTP cytidine 5'-phosphotransferase | Cytidine + DCTP => CMP + DCDP + H+ | cytosol | - | QMW87249_1 | -
DGTP uridine 5'-phosphotransferase | DGTP + Uridine => DGDP + UMP + H+ | cytosol | - | QMW87249_1 | -
Dihydoorotic acid dehydrogenase NAD | (S)-Dihydroorotate + Nicotinamide adenine dinucleotide => H+ + Nicotinamide adenine dinucleotide - reduced + Orotate | cytosol | - | QMW87915_1 or QMW88030_1 | -
Deoxyribokinase | ATP + Deoxyribose => 2-Deoxy-D-ribose 5-phosphate + ADP + H+ | cytosol | - | QMW85242_1 | -
DTTP uridine 5'-phosphotransferase | DTTP + Uridine => DTDP + UMP + H+ | cytosol | - | QMW87249_1 | -
DUTP cytidine 5'-phosphotransferase | Cytidine + DUTP => CMP + DUDP + H+ | cytosol | - | QMW87249_1 | -
DUTP uridine 5'-phosphotransferase | DUTP + Uridine => DUDP + UMP + H+ | cytosol | - | QMW87249_1 | -
Glutamyl-tRNA synthetase | ATP + L-Glutamate + TRNA (Glu) => AMP + L-Glutamyl-tRNA(Glu) + Diphosphate | cytosol | - | QMW85189_1 | -
5-Methylcytosine aminohydrolase | 5-Methylcytosine + H2O + H+ => Ammonium + Thymine | cytosol | 3.5.4.1 | QMW84692_1 | -
Nucleoside triphosphate pyrophosphorylase (ditp) | DITP(4-) + H2O => DIMP C10H12N4O7P + Diphosphate + H+ | cytosol | - | QMW85545_1 | -
Nucleoside triphosphate pyrophosphorylase (xtp) | H2O + XTP => Diphosphate + Xanthosine 5'-phosphate + H+ | cytosol | - | QMW85545_1 | -
Nucleoside triphosphate pyrophosphorylase (dgtp) | DGTP + H2O => DGMP + Diphosphate + H+ | cytosol | - | QMW85545_1 | -
Nucleoside triphosphate pyrophosphorylase (gtp) | GTP + H2O => GMP + Diphosphate + H+ | cytosol | - | QMW85545_1 | -
Nucleoside triphosphate pyrophosphorylase (utp) | H2O + UTP => Diphosphate + UMP + H+ | cytosol | - | QMW85545_1 | -
Nucleoside triphosphate pyrophosphorylase (itp) | H2O + ITP => IMP + Diphosphate + H+ | cytosol | - | QMW85545_1 | -
Purine-nucleoside phosphorylase (Guanosine) | Guanosine + Phosphate => Guanine + Alpha-D-Ribose 1-phosphate | cytosol | - | - | -
Purine-nucleoside phosphorylase (Deoxyguanosine) | Deoxyguanosine + Phosphate <=> 2-Deoxy-D-ribose 1-phosphate + Guanine | cytosol | - | - | -
Purine-nucleoside phosphorylase (Deoxyinosine) | Deoxyinosine + Phosphate <=> 2-Deoxy-D-ribose 1-phosphate + Hypoxanthine | cytosol | - | - | -
Purine-nucleoside phosphorylase (Xanthosine) | Phosphate + Xanthosine <=> Alpha-D-Ribose 1-phosphate + Xanthine | cytosol | - | - | -
Thymidine kinase (ATP:thymidine) | ATP + Thymidine => ADP + DTMP + H+ | cytosol | - | QMW84731_1 | -
UTP cytidine 5'-phosphotransferase | Cytidine + UTP => CMP + UDP + H+ | cytosol | - | QMW87249_1 | -
DCTP uridine 5'-phosphotransferase | DCTP + Uridine => DCDP + UMP + H+ | cytosol | - | QMW87249_1 | -
UTP uridine 5'-phosphotransferase | Uridine + UTP => UDP + UMP + H+ | cytosol | - | QMW87249_1 | -
Uridine kinase (ATP:Uridine) | ATP + Uridine => ADP + UMP + H+ | cytosol | - | QMW87249_1 | -
Uridine kinase (GTP:Uridine) | GTP + Uridine => GDP + UMP + H+ | cytosol | - | QMW87249_1 | -
Uridine kinase (ITP:Uridine) | ITP + Uridine => IDP + UMP + H+ | cytosol | - | QMW87249_1 | -
Deoxyuridine kinase (ATP:Deoxyuridine) | ATP + Deoxyuridine => ADP + DUMP + H+ | cytosol | - | QMW84731_1 | -
5'-nucleotidase (dUMP) | DUMP + H2O => Deoxyuridine + Phosphate | cytosol | - | QMW84731_1 | -

Genes: QMW86721_1, QMW87249_1, QMW86601_1, QMW87635_1, QMW87915_1, QMW88030_1, QMW85242_1, QMW84731_1, QMW85189_1, QMW84692_1, QMW85545_1